One subsystem of AGORA2 Escherichia coli KTE81, a genome-scale metabolic model of Escherichia coli KTE81, version 2.01: 38 reactions and 64 genes.

reaction | equation | compartment | EC | gene rule | PMID
6-phospho-beta-glucosidase | H2O + Salicin 6-phosphate -> 2-(Hydroxymethyl)phenol + D-Glucose 6-phosphate | cytosol | 3.2.1.86 | WP_000110363.1 or A1UY_RS04905 or A1UY_RS00840 or WP_000078757.1 or WP_001336277.1 | -
alpha-D-Glucose 6-phosphate ketol-isomerase | D-Glucose 6-phosphate <-> beta-D-glucose 6-phosphate | cytosol | 5.3.1.9 | A1UY_RS20500 or WP_000789986.1 | -
beta-D-Glucose 6-phosphate ketol-isomerase | beta-D-glucose 6-phosphate <-> D-Fructose 6-phosphate | cytosol | 5.3.1.9 | A1UY_RS20500 or WP_000789986.1 | -
Phosphofructokinase | ATP + D-Fructose 6-phosphate -> ADP + D-Fructose 1,6-bisphosphate + H+ | cytosol | 2.7.1.11 | 1182688.3.149_22.peg or 1182688.3.2345_23.peg | -
Fructose-Bisphosphate Aldolase | D-Fructose 1,6-bisphosphate <-> Dihydroxyacetone phosphate + Glyceraldehyde 3-phosphate | cytosol | 4.1.2.13 | 1182688.3.2753_4.peg or 1182688.3.3576_5.peg | -
Triose-Phosphate Isomerase | Dihydroxyacetone phosphate <-> Glyceraldehyde 3-phosphate | cytosol | 5.3.1.1 | 1182688.3.152_45.peg | -
Glyceraldehyde-3-Phosphate Dehydrogenase | Glyceraldehyde 3-phosphate + NAD+ + phosphate <-> 3-Phospho-D-glyceroyl phosphate + H+ + NADH | cytosol | 1.2.1.12, 1.2.1.59 | - | -
Acylphosphatase | 3-Phospho-D-glyceroyl phosphate + H2O -> 3-Phospho-D-glycerate + H+ + phosphate | cytosol | 3.6.1.7 | A1UY_RS13975 | -
Phosphoglycerate Kinase | 3-Phospho-D-glycerate + ATP <-> 3-Phospho-D-glyceroyl phosphate + ADP | cytosol | 2.7.2.3 | 1182688.3.3577_30.peg | -
Diphosphoglyceromutase | 3-Phospho-D-glyceroyl phosphate <-> 2,3-bisphosphonato-D-glycerate(5-) + H+ | cytosol | 5.4.2.4 | A1UY_RS08945 or A1UY_RS08935 | -
Phosphoglycerate Mutase | D-Glycerate 2-phosphate <-> 3-Phospho-D-glycerate | cytosol | 5.4.2.1, 5.4.2.11, 5.4.2.12 | 1182688.3.1399_33.peg or 1182688.3.4292_34.peg or 1182688.3.668_33.peg | -
Fructose-Bisphosphatase | D-Fructose 1,6-bisphosphate + H2O -> D-Fructose 6-phosphate + phosphate | cytosol | 3.1.3.11 | 1182688.3.158_10.peg or 1182688.3.3581_10.peg or 1182688.3.484_8.peg | -
Glucose-6-Phosphate Isomerase | D-Glucose 6-phosphate <-> D-Fructose 6-phosphate | cytosol | 5.3.1.9 | 1182688.3.251_27.peg | -
phosphoglucomutase | beta D-Glucose 1-phosphate <-> beta-D-glucose 6-phosphate | cytosol | 5.4.2.2 | (WP_000775794.1 or A1UY_RS12385) or (WP_000775794.1 or A1UY_RS12385) | -
Phosphoglucomutase | D-Glucose 1-phosphate <-> D-Glucose 6-phosphate | cytosol | 5.4.2.2, 5.4.2.5, 5.4.2.8 | (A1UY_RS15350 or WP_001297249.1) or (A1UY_RS12385 or WP_000775794.1) | -
Salicin 6 phosphate glucohydrolase | H2O + Salicin 6-phosphate -> 2-(Hydroxymethyl)phenol + beta-D-glucose 6-phosphate | cytosol | 3.2.1.86 | A1UY_RS05825 or (A1UY_RS04905 or WP_000078757.1 or WP_001336277.1 or A1UY_RS00840 or WP_000110363.1) or (A1UY_RS00840 or WP_001336277.1 or WP_000078757.1 or A1UY_RS04905 or WP_000110363.1) | -
Arbutin 6-phosphate glucohydrolase | Arbutin 6-phosphate + H2O -> D-Glucose 6-phosphate + Hydroquinone | cytosol | 3.2.1.86 | A1UY_RS04905 or A1UY_RS00840 or WP_000078757.1 or WP_001336277.1 or WP_000110363.1 | -
Arbutin 6-phosphate glucohydrolase | Arbutin 6-phosphate + H2O -> beta-D-glucose 6-phosphate + Hydroquinone | cytosol | 3.2.1.86 | A1UY_RS05825 or (WP_000110363.1 or A1UY_RS04905 or WP_001336277.1 or WP_000078757.1 or A1UY_RS00840) or (WP_000110363.1 or A1UY_RS00840 or WP_000078757.1 or WP_001336277.1 or A1UY_RS04905) | -
alpha-D-Hexose 1-phosphate 1,6-phosphomutase | alpha-D-Hexose 1-phosphate <-> alpha-D-Hexose 6-phosphate | cytosol | - | A1UY_RS12385 or WP_000775794.1 | -
alcohol dehydrogenase (ethanol) | Ethanol + NAD+ <-> Acetaldehyde + H+ + NADH | cytosol | 1.1.1.1, 1.1.1.71 | (WP_000741518.1 or A1UY_RS16905 or A1UY_RS12770 or A1UY_RS01585 or A1UY_RS11755 or WP_001058802.1 or A1UY_RS19265) or (A1UY_RS11755 or A1UY_RS19265 or WP_001058802.1 or WP_000741518.1 or A1UY_RS01585 or A1UY_RS16905 or A1UY_RS12770) | -
Aldehyde Dehydrogenase (Acetaldehyde, NAD) | Acetaldehyde + H2O + NAD+ -> Acetate + 2 H+ + NADH | cytosol | 1.2.1.3, 1.2.1.5 | WP_000183980.1 or WP_000153502.1 or WP_000115954.1 | -
Acetyl Coenzyme A Synthetase | Acetate + ATP + CoA -> Acetyl-CoA + AMP + Diphosphate | cytosol | 6.2.1.1 | WP_000078209.1 or A1UY_RS20220 | -
pyruvate dehydrogenase (dihydrolipoamide) reversible | S-Acetyldihydrolipoamide + CoA <-> Acetyl-CoA + dihydrolipoamide | cytosol | 2.3.1.12 | A1UY_RS18000 | -
pyruvate dehydrogenase (dihydrolipoamide dehydrogenase) | dihydrolipoamide + NAD+ -> H+ + lipoamide + NADH | cytosol | 1.8.1.4 | A1UY_RS17995 or A1UY_RS17995 or A1UY_RS17000 | -
aldehyde dehydrogenase D glyceraldehyde NAD | D-Glyceraldehyde + H2O + NAD+ -> D-glycerate + 2 H+ + NADH | cytosol | - | WP_000115954.1 or WP_000183980.1 or WP_000153502.1 | -
6-phospho-beta-glucosidase | 6-Phospho-beta-D-glucosyl-(1,4)-D-glucose + H2O -> D-Glucose 6-phosphate + D-glucose | cytosol | 3.2.1.86 | (A1UY_RS04905 or A1UY_RS00840 or WP_001336277.1 or WP_000078757.1 or WP_000110363.1) or (WP_000110363.1 or A1UY_RS00840 or WP_000078757.1 or WP_001336277.1 or A1UY_RS04905) | -
aldose 1-epimerase (glucose), reversible | beta D-glucose <-> D-glucose | cytosol | 5.1.3.3 | (A1UY_RS15040 or WP_001295268.1) or A1UY_RS15025 | -
Hexokinase (D-Glucose:ATP) | ATP + D-glucose -> ADP + D-Glucose 6-phosphate + H+ | cytosol | 2.7.1.1, 2.7.1.2 | WP_000170346.1 or A1UY_RS07335 | -
Enolase | D-Glycerate 2-phosphate <-> H2O + Phosphoenolpyruvate | cytosol | 4.2.1.11 | 1182688.3.3420_3.peg | -
Pyruvate Kinase | ADP + H+ + Phosphoenolpyruvate -> ATP + Pyruvate | cytosol | 2.7.1.40 | 1182688.3.2298_36.peg or 1182688.3.2485_36.peg | -
L-Lactate Dehydrogenase | L-lactate + NAD+ <-> H+ + NADH + Pyruvate | cytosol | 1.1.1.27 | A1UY_RS01495 or A1UY_RS01495 | -
phosphoenolpyruvate synthase | ATP + H2O + Pyruvate -> AMP + 2 H+ + Phosphoenolpyruvate + phosphate | cytosol | 2.7.9.2 | WP_000069375.1 or A1UY_RS10660 | -
fructose-1-phosphate kinase | ATP + D-Fructose 1-phosphate -> ADP + D-Fructose 1,6-bisphosphate + H+ | cytosol | 2.7.1.56 | ((WP_000091263.1 or A1UY_RS08350) and unknown gene) or (A1UY_RS15035 or WP_000053415.1) | -
Glucose-1-phosphatase, irreversible | D-Glucose 1-phosphate + H2O -> D-glucose + phosphate | cytosol | - | A1UY_RS13805 | -
glucose-1-phosphate adenylyltransferase | ATP + D-Glucose 1-phosphate + H+ -> ADP alpha-D-glucoside(2-) + Diphosphate | cytosol | 2.7.7.27 | unknown gene and (WP_000253975.1 or A1UY_RS02370) | -
ATPD-glucose 6-phosphotransferase | ATP + beta D-glucose -> ADP + beta-D-glucose 6-phosphate + H+ | cytosol | 2.7.1.1 | A1UY_RS07335 or WP_000170346.1 | -
3-Phospho-D-erythronate hydro-lyase | 3-Phospho-D-erythronate <-> H2O + Phosphoenol-4-deoxy-3-tetrulosonate | cytosol | - | A1UY_RS07880 or WP_001255628.1 | -
Phosphofructokinase | ATP + D-Tagatose 6-phosphate -> ADP + H+ + D-Tagatose 1,6-biphosphate | cytosol | 2.7.1.11 | (unknown gene and (A1UY_RS08350 or WP_000091263.1)) or A1UY_RS21025 or (A1UY_RS15035 or WP_000053415.1) | -

Subsystem: Glycolysis/gluconeogenesis